Organism: Escherichia coli
Category: Metabolite Pathway / Metabolic

## Summary
Phospholipids are membrane components in E. coli. The major phospholipids of E. coli are phosphatidylethanolamine, phosphatidylglycerol, and cardiolipin. All phospholipids contain sn-glycerol-3-phosphate esterified with fatty acids at the sn-1 and sn-2 positions. The reaction starts from a glycerone phosphate (dihydroxyacetone phosphate) produced in glycolysis. The glycerone phosphate is transformed into an sn-glycerol 3-phosphate (glycerol 3 phosphate) by NADPH-driven glycerol-3-phosphate dehydrogenase. sn-Glycerol 3-phosphate is transformed to a 1-acyl-sn-glycerol 3-phosphate (lysophosphatidic acid). This can be achieved by an sn-glycerol-3-phosphate acyltransferase that interacts either with a long-chain acyl-CoA or with an acyl-[acp]. The 1-acyl-sn-glycerol 3-phosphate is transformed into a 1,2-diacyl-sn-glycerol 3-phosphate (phosphatidic acid) through a 1-acylglycerol-3-phosphate O-acyltransferase. This compound is then converted into a CPD-diacylglycerol through a CTP phosphatidate cytididyltransferase. CPD-diacylglycerol can be transformed either into an L-1-phosphatidylserine or an L-1-phosphatidylglycerol-phosphate through a phosphatidylserine synthase or a phosphatidylglycerophosphate synthase, respectively. The L-1-phosphatidylserine transforms into L-1-phosphatidylethanolamine through a phosphatidylserine decarboxylase. On the other hand, L-1-phosphatidylglycerol-phosphate gets transformed into an L-1-phosphatidyl-glycerol through a phosphatidylglycerophosphatase. These 2 products combine to produce a cardiolipin and an ethanolamine. The L-1 phosphatidyl-glycerol can also interact with cardiolipin synthase resulting in a glycerol and a cardiolipin.

## Reactions
1. Water + 2 PGP(15:0/19:iso) => Phosphate + 2 PG(15:0/19:iso); enzyme: phosphatidylglycerophosphatase (pgpB, pgpA)
2. Dihydroxyacetone phosphate + Hydrogen Ion + NADPH => NADP + Glycerol 3-phosphate; enzyme: glycerol-3-phosphate dehydrogenase (aerobic) (gpsA); EC 1.1.1.94
3. Acyl carrier protein (acpP) + Glycerol 3-phosphate => Acyl carrier protein (acpP) + LPA(18:1(9Z)/0:0); enzyme: Glycerol-3-phosphate acyltransferase (plsB)
4. LPA(18:1(9Z)/0:0) + Stearoyl-CoA => Coenzyme A + DG(19:1(9Z)/18:1(9Z)/0:0); enzyme: 1-acyl-sn-glycerol-3-phosphate acyltransferase (plsC)
5. Cytidine triphosphate + Hydrogen Ion + DG(19:1(9Z)/18:1(9Z)/0:0) => CDP-DG(19:1(9Z)/18:1(9Z)) + Pyrophosphate; enzyme: Phosphatidate cytidylyltransferase (cdsA)
6. CDP-DG(19:1(9Z)/18:1(9Z)) + Glycerol 3-phosphate => Cytidine monophosphate + Hydrogen Ion + PGP(18:1(9Z)/18:1(9Z)); enzyme: CDP-diacylglycerol--glycerol-3-phosphate 3-phosphatidyltransferase (pgsA)
7. CDP-DG(19:1(9Z)/18:1(9Z)) + L-Serine => Cytidine monophosphate + Hydrogen Ion + PS(19:iso/18:1(9Z)); enzyme: CDP-diacylglycerol--serine O-phosphatidyltransferase (pssA)
8. Acyl carrier protein (acpP) + LPA(18:1(9Z)/0:0) => Acyl carrier protein (acpP) + DG(19:1(9Z)/18:1(9Z)/0:0); enzyme: 1-acyl-sn-glycerol-3-phosphate acyltransferase (plsC)
9. Octadecenoyl-CoA (N-C18:1CoA) + Glycerol 3-phosphate => Coenzyme A + LPA(18:1(9Z)/0:0); enzyme: Glycerol-3-phosphate acyltransferase (plsB)
10. Water + 2 PGP(15:0cyclo/19:0cycv8c) => 2 PG(15:0cyclo/19:0cycv8c) + Phosphate; enzyme: phosphatidylglycerophosphatase (pgpB, pgpA)
11. Hydrogen Ion + PS(16:0/14:1(9Z)) => Carbon dioxide + PE(15:0/15:0); enzyme: Phosphatidylserine decarboxylase proenzyme (psd)
12. PE(15:0/15:0) + PG(15:0/19:iso) => Ethanolamine + CL(15:0cyclo/15:0cyclo/15:0cyclo/19:0cycv8c); enzyme: cardiolipin synthase c (clsC)

## Linked pathways
glycolysis and pyruvate dehydrogenase (SMP00807)

## Proteins
1-acyl-sn-glycerol-3-phosphate acyltransferase (plsC, P26647); Glycerol-3-phosphate dehydrogenase [NAD(P)+] (gpsA, P0A6S7); Phosphatidylglycerophosphatase A (pgpA, P18200); CDP-diacylglycerol--serine O-phosphatidyltransferase (pssA, P23830); Acyl carrier protein (acpP, P0A6A8); Glycerol-3-phosphate acyltransferase (plsB, P0A7A7); CDP-diacylglycerol--glycerol-3-phosphate 3-phosphatidyltransferase (pgsA, P0ABF8); cardiolipin synthase c (clsC, P75919); Phosphatidate cytidylyltransferase (cdsA, P0ABG1); Phosphatidylserine decarboxylase proenzyme (psd, P0A8K1); Phosphatidylglycerophosphatase B (pgpB, P0A924)

## Metabolites
CDP-DG(19:1(9Z)/18:1(9Z)); CL(15:0cyclo/15:0cyclo/15:0cyclo/19:0cycv8c); Carbon dioxide; Coenzyme A; Cytidine monophosphate; Cytidine triphosphate; DG(19:1(9Z)/18:1(9Z)/0:0); Dihydroxyacetone phosphate; Ethanolamine; Glycerol 3-phosphate; Hydrogen Ion; L-Serine; LPA(18:1(9Z)/0:0); NADP; NADPH; Octadecenoyl-CoA (N-C18:1CoA); PE(15:0/15:0); PG(15:0/19:iso); PG(15:0cyclo/19:0cycv8c); PGP(15:0/19:iso); PGP(15:0cyclo/19:0cycv8c); PGP(18:1(9Z)/18:1(9Z)); PS(16:0/14:1(9Z)); PS(19:iso/18:1(9Z)); Phosphate; Pyrophosphate; Stearoyl-CoA; Water

## References
PMID 26443744, PMID 8041620, PMID 9278503, PMID 16738553, PMID 10074094, PMID 6251087, PMID 6997313, PMID 1557036, PMID 2995358, PMID 2002065, PMID 9205837, PMID 3042771, PMID 7610040, PMID 3003065, PMID 8195097, PMID 9097040, PMID 2846511, PMID 8940025

Pathway: Phospholipid Biosynthesis CL(15:0cycw5/15:0cycw5/15:0cycw5/19:0cycw7) (SMP0001081, PW001065)